# Terpenoid backbone biosynthesis - Nostoc sp. UHCC 0702
KEGG pathway nosu00900
Organism: Nostoc sp. UHCC 0702 (Prokaryotes > Bacteria > Cyanobacteriota > Nostoc)
Projected from a reference pathway through KEGG orthologs, so not all of it need apply to this organism.
Only part of this genome's gene assignments is listed here.
Class: Metabolism > Metabolism of terpenoids and polyketides

## Reactions
* 2-C-Methyl-D-erythritol 2,4-cyclodiphosphate => 1-Hydroxy-2-methyl-2-butenyl 4-diphosphate. 2-C-Methyl-D-erythritol 2,4-cyclodiphosphate + 2 Reduced ferredoxin <=> 1-Hydroxy-2-methyl-2-butenyl 4-diphosphate + H2O + 2 Oxidized ferredoxin (R08689, EC 1.17.7.1). Catalysed by (E)-4-hydroxy-3-methylbut-2-enyl-diphosphate synthase: ispG (JYQ62_30490).
* 2-C-Methyl-D-erythritol 2,4-cyclodiphosphate => 1-Hydroxy-2-methyl-2-butenyl 4-diphosphate. 1-Hydroxy-2-methyl-2-butenyl 4-diphosphate + H2O + Oxidized flavodoxin <=> 2-C-Methyl-D-erythritol 2,4-cyclodiphosphate + Reduced flavodoxin (R10859, EC 1.17.7.3). Catalysed by (E)-4-hydroxy-3-methylbut-2-enyl-diphosphate synthase: ispG.
* Geranyl diphosphate => all-trans-Nonaprenyl diphosphate. Geranyl diphosphate + 7 Isopentenyl diphosphate <=> all-trans-Nonaprenyl diphosphate + 7 Diphosphate (R09250, EC 2.5.1.84). Catalysed by all-trans-nonaprenyl-diphosphate synthase: sds (JYQ62_13920).
* Geranylgeranyl diphosphate => Phytyl diphosphate. Geranylgeranyl diphosphate + 3 H+ + 3 NADPH <=> Phytyl diphosphate + 3 NADP+ (R02063, EC 1.3.1.83). Catalysed by geranylgeranyl diphosphate/geranylgeranyl-bacteriochlorophyllide a reductase: chlP (JYQ62_10130).
* Geranylgeranyl diphosphate => all-trans-Nonaprenyl diphosphate. Geranylgeranyl diphosphate + 5 Isopentenyl diphosphate <=> all-trans-Nonaprenyl diphosphate + 5 Diphosphate (R09251, EC 2.5.1.85). Catalysed by all-trans-nonaprenyl-diphosphate synthase: sds.

## Modules complete in this genome
* C5 isoprenoid biosynthesis, non-mevalonate pathway (M00096)
